Path2Models BMID000000142711: Thiamine metabolism
Organism: Lactococcus lactis subsp. cremoris A76
11 reactions and 11 genes.
The model assigns no subsystems; reactions are grouped by the KEGG pathway of their KEGG reaction, so a group may be only a fragment of its pathway. Arrows are two-way because the pipeline did not curate directions.

- Thiamin triphosphate + ADP <-> ATP + Thiamine diphosphate in the intracellular. ATP:thiamine-diphosphate phosphotransferase (EC 2.7.4.15, 2.7.6.2), encoded by llh_2980.
- H(+) + AMP + Thiamine diphosphate <-> ATP + Thiamine in the intracellular. ATP:thiamine diphosphotransferase (EC 2.7.6.2), encoded by llh_2980.
- H2O + Thiamine <-> H(+) + 4-amino-5-hydroxymethyl-2-methylpyrimidine + 5-(2-hydroxyethyl)-4-methylthiazole in the intracellular. Thiamin hydrolase (EC 3.5.99.2), encoded by llh_3495.
- H(+) + ADP + 4-amino-2-methyl-5-phosphonatomethylpyrimidine(2-) <-> ATP + 4-amino-5-hydroxymethyl-2-methylpyrimidine in the intracellular. ATP:4-amino-5-hydroxymethyl-2-methylpyrimidine 5-phosphotransferase (EC 2.7.1.49), encoded by llh_6960.
- H(+) + ADP + 4-methyl-5-(2-phosphonatooxyethyl)thiazole(2-) <-> ATP + 5-(2-hydroxyethyl)-4-methylthiazole in the intracellular. ATP:4-methyl-5-(2-hydroxyethyl)-thiazole 2-phosphotransferase (EC 2.7.1.50), encoded by llh_6965.
- Thiamin triphosphate + H2O <-> H(+) + Thiamine diphosphate + phosphate in the intracellular. Thiamin-triphosphate phosphohydrolase (EC 3.6.1.28), encoded by llh_2980.
- L-cysteine zwitterion + [Enzyme]-cysteine <-> L-alanine zwitterion + [Enzyme]-S-sulfanylcysteine in the intracellular. L-cysteine:[ThiI] sulfurtransferase (EC 2.8.1.7), encoded by llh_10350 or llh_2790 or llh_3190.
- [Enzyme]-S-sulfanylcysteine + C15813 <-> C15814 in the intracellular. R07461, encoded by llh_2215.
- 2-Methyl-4-amino-5-hydroxymethylpyrimidine diphosphate + ADP <-> ATP + 4-amino-2-methyl-5-phosphonatomethylpyrimidine(2-) in the intracellular. ATP:4-amino-2-methyl-5-phosphomethylpyrimidine phosphotransferase (EC 2.7.4.7), encoded by llh_6960.
- H(+) + 2-Methyl-4-amino-5-hydroxymethylpyrimidine diphosphate + 4-methyl-5-(2-phosphonatooxyethyl)thiazole(2-) <-> diphosphate(3-) + thiamine(1+) monophosphate(2-) in the intracellular. 2-methyl-4-amino-5-hydroxymethylpyrimidine-diphosphate:4-methyl-5-(2-phosphoethyl)-thiazole 2-methyl-4-aminopyridine-5-methenyltransferase (EC 2.5.1.3), encoded by llh_6955.
- H(+) + pyruvate + D-glyceraldehyde 3-phosphate <-> CO(2) + 1-deoxy-D-xylulose 5-phosphate(2-) in the intracellular. 1-Deoxy-D-xylulose-5-phosphate pyruvate-lyase (carboxylating) (EC 2.2.1.7), encoded by llh_4070 or llh_5360.

Genes: llh_2980, llh_3495, llh_2215, llh_10350, llh_2790, llh_3190, llh_6965, llh_6960, llh_6955, llh_4070, llh_5360